Transport, Inner Membrane in an organism or community that the file does not name (part 1 of 2)
Subsystem of NT5014 (franciscozorrilla/melanie_screen_GEMs), a genome-scale metabolic model of an organism or community that the file does not name. It holds 206 reactions and 26 genes.
The model file names no subsystems; reactions are grouped by the subsystem or pathway that their identifiers have in BiGG, VMH, KEGG or MetaCyc, so a group may be only a fragment of its pathway.

- 1,2-Diacyl-sn-glycerol (didodecanoyl, n-C12:0) [periplasm] → 1,2-Diacyl-sn-glycerol (didodecanoyl, n-C12:0) [cytosol]. 1,2 diacylglycerol transport via flipping (periplasm to cytoplasm, n-C12:0), no gene assigned.
- 1,2-Diacyl-sn-glycerol (ditetradecanoyl, n-C14:0) [periplasm] → 1,2-Diacyl-sn-glycerol (ditetradecanoyl, n-C14:0) [cytosol]. 1,2 diacylglycerol transport via flipping (periplasm to cytoplasm, n-C14:0), no gene assigned.
- 1,2-Diacyl-sn-glycerol (ditetradec-7-enoyl, n-C14:1) [periplasm] → 1,2-Diacyl-sn-glycerol (ditetradec-7-enoyl, n-C14:1) [cytosol]. 1,2 diacylglycerol transport via flipping (periplasm to cytoplasm, n-C14:1), no gene assigned.
- 1,2-Diacyl-sn-glycerol (dihexadecanoyl, n-C16:0) [periplasm] → 1,2-Diacyl-sn-glycerol (dihexadecanoyl, n-C16:0) [cytosol]. 1,2 diacylglycerol transport via flipping (periplasm to cytoplasm, n-C16:0), no gene assigned.
- 1,2-Diacyl-sn-glycerol (dihexadec-9-enoyl, n-C16:1) [periplasm] → 1,2-Diacyl-sn-glycerol (dihexadec-9-enoyl, n-C16:1) [cytosol]. 1,2 diacylglycerol transport via flipping (periplasm to cytoplasm, n-C16:1), no gene assigned.
- 1,2-Diacyl-sn-glycerol (dioctadecanoyl, n-C18:0) [periplasm] → 1,2-Diacyl-sn-glycerol (dioctadecanoyl, n-C18:0) [cytosol]. 1,2 diacylglycerol transport via flipping (periplasm to cytoplasm, n-C18:0), no gene assigned.
- 1,2-Diacyl-sn-glycerol (dioctadec-11-enoyl, n-C18:1) [periplasm] → 1,2-Diacyl-sn-glycerol (dioctadec-11-enoyl, n-C18:1) [cytosol]. 1,2 diacylglycerol transport via flipping (periplasm to cytoplasm, n-C18:1), no gene assigned.
- 2-dodecanoyl-sn-glycerol 3-phosphate [periplasm] → 2-dodecanoyl-sn-glycerol 3-phosphate [cytosol]. 2-Acyl-sn-glycero-3-phosphatidate (n-C12:0) transporter via facilitated diffusion (periplasm), no gene assigned.
- 2-tetradecanoyl-sn-glycerol 3-phosphate [periplasm] → 2-tetradecanoyl-sn-glycerol 3-phosphate [cytosol]. 2-Acyl-sn-glycero-3-phosphatidate (n-C14:0) transporter via facilitated diffusion (periplasm), no gene assigned.
- 2-tetradec-7-enoyl-sn-glycerol 3-phosphate [periplasm] → 2-tetradec-7-enoyl-sn-glycerol 3-phosphate [cytosol]. 2-Acyl-sn-glycero-3-phosphatidate (n-C14:1) transporter via facilitated diffusion (periplasm), no gene assigned.
- 2-hexadecanoyl-sn-glycerol 3-phosphate [periplasm] → 2-hexadecanoyl-sn-glycerol 3-phosphate [cytosol]. 2-Acyl-sn-glycero-3-phosphatidate (n-C16:0) transporter via facilitated diffusion (periplasm), no gene assigned.
- 2-hexadec-9-enoyl-sn-glycerol 3-phosphate [periplasm] → 2-hexadec-9-enoyl-sn-glycerol 3-phosphate [cytosol]. 2-Acyl-sn-glycero-3-phosphatidate (n-C16:1) transporter via facilitated diffusion (periplasm), no gene assigned.
- 2-octadecanoyl-sn-glycerol 3-phosphate [periplasm] → 2-octadecanoyl-sn-glycerol 3-phosphate [cytosol]. 2-Acyl-sn-glycero-3-phosphatidate (n-C18:0) transporter via facilitated diffusion (periplasm), no gene assigned.
- 2-octadec-11-enoyl-sn-glycerol 3-phosphate [periplasm] → 2-octadec-11-enoyl-sn-glycerol 3-phosphate [cytosol]. 2-Acyl-sn-glycero-3-phosphatidate (n-C18:1) transporter via facilitated diffusion (periplasm), no gene assigned.
- 2-Acyl-sn-glycero-3-phosphoethanolamine (n-C12:0) [periplasm] → 2-Acyl-sn-glycero-3-phosphoethanolamine (n-C12:0) [cytosol]. 2-Acyl-sn-glycero-3-phosphoethanolamine (n-C12:0) transporter via facilitated diffusion (periplasm), no gene assigned.
- 2-Acyl-sn-glycero-3-phosphoethanolamine (n-C14:0) [periplasm] → 2-Acyl-sn-glycero-3-phosphoethanolamine (n-C14:0) [cytosol]. 2-Acyl-sn-glycero-3-phosphoethanolamine (n-C14:0) transporter via facilitated diffusion (periplasm), no gene assigned.
- 2-Acyl-sn-glycero-3-phosphoethanolamine (n-C14:1) [periplasm] → 2-Acyl-sn-glycero-3-phosphoethanolamine (n-C14:1) [cytosol]. 2-Acyl-sn-glycero-3-phosphoethanolamine (n-C14:1) transporter via facilitated diffusion (periplasm), no gene assigned.
- 2-Acyl-sn-glycero-3-phosphoethanolamine (n-C16:0) [periplasm] → 2-Acyl-sn-glycero-3-phosphoethanolamine (n-C16:0) [cytosol]. 2-Acyl-sn-glycero-3-phosphoethanolamine (n-C16:0) transporter via facilitated diffusion (periplasm), no gene assigned.
- 2-Acyl-sn-glycero-3-phosphoethanolamine (n-C16:1) [periplasm] → 2-Acyl-sn-glycero-3-phosphoethanolamine (n-C16:1) [cytosol]. 2-Acyl-sn-glycero-3-phosphoethanolamine (n-C16:1) transporter via facilitated diffusion (periplasm), no gene assigned.
- 2-Acyl-sn-glycero-3-phosphoethanolamine (n-C18:0) [periplasm] → 2-Acyl-sn-glycero-3-phosphoethanolamine (n-C18:0) [cytosol]. 2-Acyl-sn-glycero-3-phosphoethanolamine (n-C18:0) transporter via facilitated diffusion (periplasm), no gene assigned.
- 2-Acyl-sn-glycero-3-phosphoethanolamine (n-C18:1) [periplasm] → 2-Acyl-sn-glycero-3-phosphoethanolamine (n-C18:1) [cytosol]. 2-Acyl-sn-glycero-3-phosphoethanolamine (n-C18:1) transporter via facilitated diffusion (periplasm), no gene assigned.
- 2-Acyl-sn-glycero-3-phosphoglycerol (n-C12:0) [periplasm] → 2-Acyl-sn-glycero-3-phosphoglycerol (n-C12:0) [cytosol]. 2-Acyl-sn-glycero-3-phosphoglycerol (n-C12:0) transporter via facilitated diffusion (periplasm), no gene assigned.
- 2-Acyl-sn-glycero-3-phosphoglycerol (n-C14:0) [periplasm] → 2-Acyl-sn-glycero-3-phosphoglycerol (n-C14:0) [cytosol]. 2-Acyl-sn-glycero-3-phosphoglycerol (n-C14:0) transporter via facilitated diffusion (periplasm), no gene assigned.
- 2-Acyl-sn-glycero-3-phosphoglycerol (n-C14:1) [periplasm] → 2-Acyl-sn-glycero-3-phosphoglycerol (n-C14:1) [cytosol]. 2-Acyl-sn-glycero-3-phosphoglycerol (n-C14:1) transporter via facilitated diffusion (periplasm), no gene assigned.
- 2-Acyl-sn-glycero-3-phosphoglycerol (n-C16:0) [periplasm] → 2-Acyl-sn-glycero-3-phosphoglycerol (n-C16:0) [cytosol]. 2-Acyl-sn-glycero-3-phosphoglycerol (n-C16:0) transporter via facilitated diffusion (periplasm), no gene assigned.
- 2-Acyl-sn-glycero-3-phosphoglycerol (n-C16:1) [periplasm] → 2-Acyl-sn-glycero-3-phosphoglycerol (n-C16:1) [cytosol]. 2-Acyl-sn-glycero-3-phosphoglycerol (n-C16:1) transporter via facilitated diffusion (periplasm), no gene assigned.
- 2-Acyl-sn-glycero-3-phosphoglycerol (n-C18:0) [periplasm] → 2-Acyl-sn-glycero-3-phosphoglycerol (n-C18:0) [cytosol]. 2-Acyl-sn-glycero-3-phosphoglycerol (n-C18:0) transporter via facilitated diffusion (periplasm), no gene assigned.
- 2-Acyl-sn-glycero-3-phosphoglycerol (n-C18:1) [periplasm] → 2-Acyl-sn-glycero-3-phosphoglycerol (n-C18:1) [cytosol]. 2-Acyl-sn-glycero-3-phosphoglycerol (n-C18:1) transporter via facilitated diffusion (periplasm), no gene assigned.
- 2-Oxobutanoate [cytosol] + H+ [cytosol] → H+ [periplasm] + 2-Oxobutanoate [periplasm]. 2-oxobutanoate transport out via proton symport (periplasm), no gene assigned.
- H+ [periplasm] + 3,4-Dihydroxybenzoate [periplasm] ⇌ H+ [cytosol] + 3,4-Dihydroxybenzoate [cytosol]. 3,4DHBZ1t LPAREN pp RPAREN, no gene assigned.
- 3-Hydroxypropanoate [cytosol] + H+ [cytosol] → 3-Hydroxypropanoate [periplasm] + H+ [periplasm]. 3-hydroxypropionate transport via proton symport (periplasm), no gene assigned.
- H+ [periplasm] + 3-Methylbutanoic acid [periplasm] → H+ [cytosol] + 3-Methylbutanoic acid [cytosol]. H+/Isovalerate symport (periplasm), no gene assigned.
- Sodium [periplasm] + 3-Methylbutanoic acid [periplasm] → Sodium [cytosol] + 3-Methylbutanoic acid [cytosol]. Na+/Isovalerate symport (periplasm), no gene assigned.
- H+ [periplasm] + 4-Hydroxyphenylacetate [periplasm] → H+ [cytosol] + 4-Hydroxyphenylacetate [cytosol]. 4 hydroxyphenylacetate transport in via proton symport periplasm, no gene assigned.
- H+ [periplasm] + 4 Hydroxyphenylacetic acid C8H8O3 [periplasm] → H+ [cytosol] + 4 Hydroxyphenylacetic acid C8H8O3 [cytosol]. 4 hydroxyphenylacetate transport in via proton symport periplasm, no gene assigned.
- Acetoacetate [periplasm] + H+ [periplasm] ⇌ Acetoacetate [cytosol] + H+ [cytosol]. Acetoacetate transport via proton symport  (periplasm), no gene assigned.
- Acetaldehyde [periplasm] ⇌ Acetaldehyde [cytosol]. Acetaldehyde reversible transport (periplasm), spontaneous (no gene).
- Phosphoenolpyruvate [cytosol] + N-Acetyl-D-glucosamine [periplasm] → N-Acetyl-D-glucosamine 6-phosphate [cytosol] + Pyruvate [cytosol]. N-Acetyl-D-glucosamine transport via PEP:Pyr PTS  (periplasm), no gene assigned.
- Phosphoenolpyruvate [cytosol] + N-Acetylmuramate [periplasm] → N-acetylmuramate 6-phosphate [cytosol] + Pyruvate [cytosol]. N-acetylmuramate transport via PEP:Pyr PTS (periplasm), no gene assigned.
- Acetate [periplasm] + H+ [periplasm] ⇌ Acetate [cytosol] + H+ [cytosol]. Acetate reversible transport via proton symport (periplasm), no gene assigned.
- Acetate [periplasm] + Sodium [periplasm] ⇌ Acetate [cytosol] + Sodium [cytosol]. Na+/Acetate symport (periplasm), no gene assigned.
- Adenosine [periplasm] + H+ [periplasm] ⇌ Adenosine [cytosol] + H+ [cytosol]. Adenosine transport in via proton symport (periplasm), encoded by NZ_DS499580_1_346.
- Aminoimidazole-riboside [periplasm] ⇌ Aminoimidazole-riboside [cytosol]. Aminoimidazole riboside facilitated transport periplasm, no gene assigned.
- ATP [cytosol] + H2O [cytosol] + L-Alanine [periplasm] → ADP [cytosol] + L-Alanine [cytosol] + H+ [cytosol] + Phosphate [cytosol]. L-alanine transport via ABC system (periplasm), encoded by NZ_DS499579_1_230 or NZ_DS499579_1_270.
- ATP [cytosol] + H2O [cytosol] + D-Alanyl-D-alanine [periplasm] → ADP [cytosol] + D-Alanyl-D-alanine [cytosol] + H+ [cytosol] + Phosphate [cytosol]. D-alanyl-D-alanine (DalaDala) transport via ABC system (periplasm), no gene assigned.
- Allantoin [periplasm] + H+ [periplasm] ⇌ Allantoin [cytosol] + H+ [cytosol]. Allantoin transport in via proton symport (periplasm), no gene assigned.
- ATP [cytosol] + H2O [cytosol] + L-Asparagine [periplasm] → ADP [cytosol] + L-Asparagine [cytosol] + H+ [cytosol] + Phosphate [cytosol]. L-asparagine transport via ABC system (periplasm), no gene assigned.
- L-Asparagine [periplasm] + H+ [periplasm] ⇌ L-Asparagine [cytosol] + H+ [cytosol]. L-asparagine reversible transport via proton symport (periplasm), no gene assigned.
- Arsenite [cytosol] + Sodium [periplasm] → Sodium [cytosol] + Arsenite [periplasm]. Arsenite transporter via sodium antiport (periplasm), no gene assigned.
- H+ [periplasm] + Arsenate [periplasm] ⇌ Arsenate [cytosol] + H+ [cytosol]. Arsenate reversible transport via symport (periplasm), no gene assigned.
- ATP [cytosol] + H2O [cytosol] + L-Aspartate [periplasm] → ADP [cytosol] + L-Aspartate [cytosol] + H+ [cytosol] + Phosphate [cytosol]. L-aspartate transport via ABC system (periplasm) (EC 3.6.3.21), encoded by NZ_DS499577_1_1076.
- Butyrate (n-C4:0) [periplasm] + H+ [periplasm] ⇌ Butyrate (n-C4:0) [cytosol] + H+ [cytosol]. Butyrate transport via proton symport, reversible (periplasm), no gene assigned.
- Butyrate (n-C4:0) [periplasm] + Sodium [periplasm] → Butyrate (n-C4:0) [cytosol] + Sodium [cytosol]. Butyrate transport via sodium symport (periplasm), no gene assigned.
- ATP [cytosol] + H2O [cytosol] + Cys-Gly [periplasm] → ADP [cytosol] + Cys-Gly [cytosol] + H+ [cytosol] + Phosphate [cytosol]. L-Cysteinylglycine (Cys-Gly) transport via ABC system (periplasm), no gene assigned.
- Citrate [cytosol] + H+ [periplasm] → H+ [cytosol] + Citrate [periplasm]. Citrate transport out via proton antiport (periplasm), no gene assigned.
- CO2 [periplasm] ⇌ CO2 [cytosol]. CO2 transporter via diffusion (periplasm), spontaneous (no gene).
- P-Cresol [cytosol] + H+ [periplasm] → H+ [cytosol] + P-Cresol [periplasm]. P-cresol transport out via proton antiport (periplasm), no gene assigned.
- Cytosine [periplasm] + H+ [periplasm] → Cytosine [cytosol] + H+ [cytosol]. Cytosine transport in via proton symport (periplasm), no gene assigned.
- ATP [cytosol] + H2O [cytosol] + Cu2+ [periplasm] → ADP [cytosol] + Cu2+ [cytosol] + H+ [cytosol] + Phosphate [cytosol]. Copper transport via ABC system (periplasm) (EC 3.6.3.4), encoded by NZ_DS499579_1_335.
- Cytidine [periplasm] + H+ [periplasm] ⇌ Cytidine [cytosol] + H+ [cytosol]. Cytidine transport in via proton symport (periplasm), encoded by NZ_DS499580_1_346.
- Deoxyadenosine [periplasm] + H+ [periplasm] → Deoxyadenosine [cytosol] + H+ [cytosol]. Deoxyadenosine transport in via proton symport (periplasm), encoded by NZ_DS499580_1_346.
- D-Alanine [periplasm] + H+ [periplasm] → D-Alanine [cytosol] + H+ [cytosol]. D-alanine transport in via proton symport (periplasm), no gene assigned.
- Deoxycytidine [periplasm] + H+ [periplasm] → Deoxycytidine [cytosol] + H+ [cytosol]. Deoxycytidine transport in via proton symport (periplasm), encoded by NZ_DS499580_1_346.
- 2-Dehydro-3-deoxy-D-gluconate [periplasm] + H+ [periplasm] ⇌ 2-Dehydro-3-deoxy-D-gluconate [cytosol] + H+ [cytosol]. 2-dehydro-3-deoxy-D-gluconate transport via proton symport, reversible (periplasm), no gene assigned.
- Deoxyguanosine [periplasm] + H+ [periplasm] → Deoxyguanosine [cytosol] + H+ [cytosol]. Deoxyguanosine transport in via proton symport (periplasm), encoded by NZ_DS499580_1_346.
- Deoxyinosine [periplasm] + H+ [periplasm] → Deoxyinosine [cytosol] + H+ [cytosol]. Deoxyinosine transport in via proton symport (periplasm), encoded by NZ_DS499580_1_346.
- H+ [periplasm] + Deoxyribose [periplasm] ⇌ H+ [cytosol] + Deoxyribose [cytosol]. Deoxy D ribose transport via proton symport periplasm, no gene assigned.
- Deoxyuridine [periplasm] + H+ [periplasm] → Deoxyuridine [cytosol] + H+ [cytosol]. Deoxyuridine transport in via proton symport (periplasm), encoded by NZ_DS499580_1_346.
- Ethanolamine [periplasm] + H+ [periplasm] → Ethanolamine [cytosol] + H+ [cytosol]. Ethanolamine transport in via proton symport, no gene assigned.
- ATP [cytosol] + Coenzyme A [cytosol] + H+ [periplasm] + Isobutyrate [periplasm] → AMP [cytosol] + H+ [cytosol] + Diphosphate [cytosol] + Isobutyryl-CoA [cytosol]. Fatty-acid--CoA ligase (isobutanoate transport via vectoral Co-A coupling), no gene assigned.
- Formaldehyde [periplasm] ⇌ Formaldehyde [cytosol]. Formaldehyde transport via diffusion (periplasm), spontaneous (no gene).
- ATP [cytosol] + Enterochelin [cytosol] + H2O [cytosol] → ADP [cytosol] + H+ [cytosol] + Phosphate [cytosol] + Enterochelin [periplasm]. Enterochelin transport2 via ABC system periplasm, no gene assigned.
- Enterochelin [cytosol] + H+ [periplasm] → H+ [cytosol] + Enterochelin [periplasm]. Enterochelin transport (secretion), no gene assigned.
- Formamide [cytosol] ⇌ Formamide [periplasm]. Formamide transport, no gene assigned.
- ATP [cytosol] + H2O [cytosol] + Sn-Glycero-3-phosphoethanolamine [periplasm] → ADP [cytosol] + Sn-Glycero-3-phosphoethanolamine [cytosol] + H+ [cytosol] + Phosphate [cytosol]. Sn-glycerol-3-phosphoethanolamine transport via ABC system (periplasm), no gene assigned.
- ATP [cytosol] + H2O [cytosol] + Glycerophosphoglycerol [periplasm] → ADP [cytosol] + Glycerophosphoglycerol [cytosol] + H+ [cytosol] + Phosphate [cytosol]. Sn-glycerol-3-phosphoglycerol transport via ABC system (periplasm), no gene assigned.
- ATP [cytosol] + H2O [cytosol] + D-Galactose [periplasm] → ADP [cytosol] + D-Galactose [cytosol] + H+ [cytosol] + Phosphate [cytosol]. D-galactose transport via ABC system (periplasm) (EC 3.6.3.17), encoded by NZ_DS499579_1_335.
- Phosphoenolpyruvate [cytosol] + Galactitol [periplasm] → Galactitol 1-phosphate [cytosol] + Pyruvate [cytosol]. Galactitol transport via PEP:Pyr PTS (periplasm), no gene assigned.
- ATP [cytosol] + H2O [cytosol] + D-Glucose [periplasm] → ADP [cytosol] + D-Glucose [cytosol] + H+ [cytosol] + Phosphate [cytosol]. D-glucose transport via ABC system (periplasm) (EC 3.6.3.17), no gene assigned.
- Phosphoenolpyruvate [cytosol] + D-Glucose [periplasm] → D-Glucose 6-phosphate [cytosol] + Pyruvate [cytosol]. D-glucose transport via PEP:Pyr PTS (periplasm), no gene assigned.
- D-Glucose [periplasm] + H+ [periplasm] → D-Glucose [cytosol] + H+ [cytosol]. D-glucose transport in via proton symport (periplasm), no gene assigned.
- D-Glucuronate [periplasm] + H+ [periplasm] ⇌ D-Glucuronate [cytosol] + H+ [cytosol]. D-glucuronate transport via proton symport, reversible (periplasm), no gene assigned.
- ATP [cytosol] + H2O [cytosol] + L-Glutamine [periplasm] → ADP [cytosol] + L-Glutamine [cytosol] + H+ [cytosol] + Phosphate [cytosol]. L-glutamine transport via ABC system (periplasm) (EC 3.6.3.21), encoded by NZ_DS499577_1_386 or NZ_DS499579_1_230.
- ATP [cytosol] + H2O [cytosol] + L-Glutamate [periplasm] → ADP [cytosol] + L-Glutamate [cytosol] + H+ [cytosol] + Phosphate [cytosol]. L-glutamate transport via ABC system (periplasm) (EC 3.6.3.21), encoded by NZ_DS499577_1_1076.
- 4-Aminobutanoate [cytosol] + L-Glutamate [periplasm] ⇌ L-Glutamate [cytosol] + 4-Aminobutanoate [periplasm]. 4-aminobutyrate/glutamate antiport (periplasm), encoded by NZ_DS499579_1_224.
- L-Glutamate [periplasm] + H+ [periplasm] ⇌ L-Glutamate [cytosol] + H+ [cytosol]. L-glutamate transport via proton symport, reversible (periplasm), no gene assigned.
- L-Glutamate [periplasm] + Sodium [periplasm] → L-Glutamate [cytosol] + Sodium [cytosol]. Na+/glutamate symport (periplasm), no gene assigned.
- D-Glyceraldehyde [periplasm] ⇌ D-Glyceraldehyde [cytosol]. Glyceraldehyde facilitated diffusion (periplasm), no gene assigned.
- ATP [cytosol] + H2O [cytosol] + Glycerol 3-phosphate [periplasm] → ADP [cytosol] + Glycerol 3-phosphate [cytosol] + H+ [cytosol] + Phosphate [cytosol]. Sn-Glycerol 3-phosphate transport via ABC system (periplasm) (EC 3.6.3.20), no gene assigned.
- Phosphate [cytosol] + Glycerol 3-phosphate [periplasm] → Glycerol 3-phosphate [cytosol] + Phosphate [periplasm]. Glycerol-3-phosphate : phosphate antiporter (periplasm), no gene assigned.
- (R)-Glycerate [periplasm] + H+ [periplasm] ⇌ (R)-Glycerate [cytosol] + H+ [cytosol]. D-glycerate transport via proton symport, reversible (periplasm), no gene assigned.
- Glycerol [cytosol] ⇌ Glycerol [periplasm]. Glycerol transport via channel (periplasm), spontaneous (no gene).
- Guanosine [periplasm] + H+ [periplasm] → Guanosine [cytosol] + H+ [cytosol]. Guanosine transport in via proton symport (periplasm), encoded by NZ_DS499580_1_346.
- H2O [periplasm] ⇌ H2O [cytosol]. H2O transport via diffusion (periplasm), spontaneous (no gene).
- H2 [periplasm] ⇌ H2 [cytosol]. Hydrogen transport diffusion (periplasm), spontaneous (no gene).
- H+ [periplasm] + Hexanoate (n-C6:0) [periplasm] ⇌ H+ [cytosol] + Hexanoate (n-C6:0) [cytosol]. Hexanoate transport via proton symport, reversible (periplasm), no gene assigned.
- ATP [cytosol] + H2O [cytosol] + L-Histidine [periplasm] → ADP [cytosol] + H+ [cytosol] + L-Histidine [cytosol] + Phosphate [cytosol]. L-histidine transport via ABC system (periplasm) (EC 3.6.3.21), encoded by NZ_DS499577_1_1076 or NZ_DS499579_1_230.
- H+ [periplasm] + L-Histidine [periplasm] ⇌ H+ [cytosol] + L-Histidine [cytosol]. L-histidine reversible transport via proton symport (periplasm), no gene assigned.
- 3-(3-hydroxy-phenyl)propionate [periplasm] + H+ [periplasm] ⇌ 3-(3-hydroxy-phenyl)propionate [cytosol] + H+ [cytosol]. 3-(3-hydroxyphenyl)propionate transport via proton symport, reversible (periplasm), no gene assigned.
- Hypoxanthine [periplasm] ⇌ Hypoxanthine [cytosol]. Hypoxanthine transport (periplasm), no gene assigned.
- ATP [cytosol] + H2O [cytosol] + L-Isoleucine [periplasm] → ADP [cytosol] + H+ [cytosol] + L-Isoleucine [cytosol] + Phosphate [cytosol]. L-isoleucine transport via ABC system (periplasm), encoded by NZ_DS499577_1_1076 or NZ_DS499579_1_230 or NZ_DS499579_1_270.
- H+ [periplasm] + L-Isoleucine [periplasm] ⇌ H+ [cytosol] + L-Isoleucine [cytosol]. L-isoleucine reversible transport via proton symport (periplasm), no gene assigned.
- H+ [periplasm] + Inosine [periplasm] ⇌ H+ [cytosol] + Inosine [cytosol]. Inosine transport in via proton symport (periplasm), encoded by NZ_DS499580_1_346.
- ATP [cytosol] + H2O [cytosol] + KDO(2)-lipid IV(A) [cytosol] → ADP [cytosol] + H+ [cytosol] + Phosphate [cytosol] + KDO(2)-lipid IV(A) [periplasm]. KDO(2)-lipid IV A transport via ABC system (periplasm), encoded by NZ_DS499577_1_321 or NZ_DS499581_1_131.
- L-alanine-D-glutamate [periplasm] + H+ [periplasm] → L-alanine-D-glutamate [cytosol] + H+ [cytosol]. L-alanyl-D-glutamate transport in via proton symport (periplasm), encoded by NZ_DS499579_1_114.
- L-alanine-L-glutamate [periplasm] + H+ [periplasm] → L-alanine-L-glutamate [cytosol] + H+ [cytosol]. L-alanyl-L-glutamate transport in via proton symport (periplasm), encoded by NZ_DS499579_1_114.
- ATP [cytosol] + H2O [cytosol] + L-Leucine [periplasm] → ADP [cytosol] + H+ [cytosol] + L-Leucine [cytosol] + Phosphate [cytosol]. L-leucine transport via ABC system (periplasm), encoded by NZ_DS499577_1_1076 or NZ_DS499579_1_230 or NZ_DS499579_1_270.
- H+ [periplasm] + L-Leucine [periplasm] ⇌ H+ [cytosol] + L-Leucine [cytosol]. L-leucine reversible transport via proton symport (periplasm), no gene assigned.
- ATP [cytosol] + H2O [cytosol] + Maltose [periplasm] → ADP [cytosol] + H+ [cytosol] + Maltose [cytosol] + Phosphate [cytosol]. Maltose transport via ABC system (periplasm) (EC 3.6.3.19), encoded by NZ_DS499579_1_335.
- ATP [cytosol] + H2O [cytosol] + Maltohexaose [periplasm] → ADP [cytosol] + H+ [cytosol] + Maltohexaose [cytosol] + Phosphate [cytosol]. Maltohexaose transport via ABC system (periplasm), encoded by NZ_DS499579_1_335.
- ATP [cytosol] + H2O [cytosol] + Maltotetraose [periplasm] → ADP [cytosol] + H+ [cytosol] + Maltotetraose [cytosol] + Phosphate [cytosol]. Maltotetraose transport via ABC system (periplasm) (EC 3.6.3), encoded by NZ_DS499579_1_335.